Starch and sucrose metabolism in an organism or community that the file does not name
Subsystem of Bdivergens1802A (maureencarey/paradigm), a genome-scale metabolic model of an organism or community that the file does not name. It holds 3 reactions and 2 genes.
The model file names no subsystems; reactions are grouped by the subsystem or pathway that their identifiers have in BiGG, VMH, KEGG or MetaCyc, so a group may be only a fragment of its pathway.

1. ATP:D-fructose 6-phosphotransferase, EC 2.7.1.1, 2.7.1.4
   ATP + Beta-D-fructose => ADP + Beta-D-Fructose 6-phosphate + H+  (cytoplasm)
   Genes: Bdiv_007600-t42_1-p1
   KEGG R03920; MetaNetX MNXR95167

2. Glucosylglycerol-phosphate synthase, EC 2.4.1.213
   ADPglucose + Glycerol 3-phosphate => ADP + 2-(beta-D-Glucosyl)-sn-glycerol 3-phosphate + H+  (cytoplasm)
   Genes: Bdiv_015280c-t42_1-p1
   MetaNetX MNXR100130

3. UDPglucose:D-glucose-6-phosphate 1-alpha-D-glucosyltransferase, EC 2.4.1.15
   Alpha-D-glucose 6 phosphate + UDPglucose => H+ + Alpha,alpha'-Trehalose 6-phosphate + UDP  (cytoplasm)
   Genes: Bdiv_015280c-t42_1-p1
   KEGG R06226, R02737; MetaNetX MNXR143433

Genes: Bdiv_007600-t42_1-p1, Bdiv_015280c-t42_1-p1